AGORA 1.03 Bacillus mojavensis RO-H-1 = KCTC3706: Histidine metabolism
Organism: Bacillus mojavensis RO-H-1 = KCTC3706
17 reactions and 25 genes.

reaction | equation | compartment | EC | gene rule | PMID
ATPPRT: ATP phosphoribosyltransferase | ATP + 5-Phospho-alpha-D-ribose 1-diphosphate => Diphosphate + 1-(5-Phosphoribosyl)-ATP | cytosol | 2.4.2.17 | 1051501.3.peg.557 or 1051501.3.peg.561 or 1051501.3.peg.562 | -
PRATPP: phosphoribosyl-ATP pyrophosphatase | H2O + 1-(5-Phosphoribosyl)-ATP => H+ + Diphosphate + 1-(5-Phosphoribosyl)-AMP | cytosol | 3.6.1.31 | g.206745.CDS.125 and g.206745.CDS.125 | -
PRAMPC: phosphoribosyl-AMP cyclohydrolase | H2O + 1-(5-Phosphoribosyl)-AMP => 1-(5-Phosphoribosyl)-5-[(5-phosphoribosylamino)methylideneamino]imidazole-4-carboxamide | cytosol | 3.5.4.19 | g.206745.CDS.125 and g.206745.CDS.125 | -
PRMICI: 1-(5-phosphoribosyl)-5-[(5-phosphoribosylamino)methylideneamino)imidazole-4-carboxamide isomerase | 1-(5-Phosphoribosyl)-5-[(5-phosphoribosylamino)methylideneamino]imidazole-4-carboxamide <=> 5-[(5-phospho-1-deoxyribulos-1-ylamino)methylideneamino]-1-(5-phosphoribosyl)imidazole-4-carboxamide | cytosol | 5.3.1.16 | g.206745.CDS.884 | -
IG3PS: Imidazole-glycerol-3-phosphate synthase | L-glutamine + 5-[(5-phospho-1-deoxyribulos-1-ylamino)methylideneamino]-1-(5-phosphoribosyl)imidazole-4-carboxamide => 5-Amino-1-(5-Phospho-D-ribosyl)imidazole-4-carboxamide + D-erythro-1-(Imidazol-4-yl)glycerol 3-phosphate + L-glutamate(1-) + H+ | cytosol | 2.4.2.-, 4.1.3.-, 4.3.2. | 1051501.3.peg.558 | -
IGPDH: imidazoleglycerol-phosphate dehydratase | D-erythro-1-(Imidazol-4-yl)glycerol 3-phosphate => H2O + 3-(Imidazol-4-yl)-2-oxopropyl phosphate | cytosol | 4.2.1.19 | 1051501.3.peg.559 | -
HSTPTr: Histidinol-phosphate aminotransferase (EC 2.6.1.9) | 2-Oxoglutarate + L-Histidinol phosphate <=> L-glutamate(1-) + 3-(Imidazol-4-yl)-2-oxopropyl phosphate | cytosol | 2.6.1.9 | 1051501.3.peg.3620 or 1051501.3.peg.3621 | -
HISTP: histidinol-phosphatase | H2O + L-Histidinol phosphate => L-Histidinol + phosphate | cytosol | 3.1.3.15 | 1051501.3.peg.4301 | -
HISTD: histidinol dehydrogenase | H2O + L-Histidinol + 2 NAD+ => 3 H+ + L-histidine + 2 NADH | cytosol | 1.1.1.23 | 1051501.3.peg.555 or 1051501.3.peg.560 | -
HISD: Histidase | L-histidine => Ammonium + Urocanate | cytosol | - | g.206745.CDS.2835 | -
URCN: Urocanase | H2O + Urocanate => 4-Imidazolone-5-propanoate | cytosol | 4.2.1.49 | g.206745.CDS.2199 or g.206745.CDS.1687 | -
IZPN: Imidazolonepropionase | 4-Imidazolone-5-propanoate + H2O => N-Formimidoyl-L-glutamate + H+ | cytosol | 3.5.2, 3.5.2.7 | g.206745.CDS.2556 or g.206745.CDS.1021 | -
FGLU: formimidoylglutamase | N-Formimidoyl-L-glutamate + H2O + H+ => Formamide + L-glutamate(1-) | cytosol | 3.5.3.8 | g.206745.CDS.2906 or g.206745.CDS.772 | -
HISTDOX: L-histidinol:NAD+ oxidoreductase | L-Histidinol + NAD+ <=> H+ + L-Histidinal + NADH | cytosol | - | g.206745.CDS.958 or g.206745.CDS.958 | -
HISTLOX: L-histidinal:NAD+ oxidoreductase | H2O + L-Histidinal + NAD+ => 2 H+ + L-histidine + NADH | cytosol | - | g.206745.CDS.958 or g.206745.CDS.958 | -
IMACTD: Imidazole Acetaldeyde Dehydrogenase | H2O + imidazole-4-acetaldehyde + NAD+ => 2 H+ + imidazol-4-ylacetate + NADH | cytosol | 1.2.1.3 | g.206745.CDS.440 or g.206745.CDS.2825 or g.206745.CDS.2762 or g.206745.CDS.1473 | -
INHINDH: iad[c] amidohydrolase | H2O + Indole-3-acetamide => indole-3-acetate + Ammonium | cytosol | - | g.206745.CDS.1807 | -

Genes: 1051501.3.peg.557, 1051501.3.peg.561, 1051501.3.peg.562, g.206745.CDS.2906, g.206745.CDS.772, g.206745.CDS.2835, 1051501.3.peg.555, 1051501.3.peg.560, g.206745.CDS.958, 1051501.3.peg.4301, 1051501.3.peg.3620, 1051501.3.peg.3621, 1051501.3.peg.558, 1051501.3.peg.559, g.206745.CDS.440, g.206745.CDS.2825, g.206745.CDS.2762, g.206745.CDS.1473, g.206745.CDS.1807, g.206745.CDS.2556, g.206745.CDS.1021, g.206745.CDS.125, g.206745.CDS.884, g.206745.CDS.2199, g.206745.CDS.1687